SRR9222463.asm1 (Gibbons-Lab/2021_microbiome_course_data): Nitrogen metabolism
Organism: an organism or community that the file does not name
14 reactions and 8 genes.
The model file names no subsystems; reactions are grouped by the subsystem or pathway that their identifiers have in BiGG, VMH, KEGG or MetaCyc, so a group may be only a fragment of its pathway.

- Allantoin + H2O -> Allantoate + H+ in the cytosol. Allantoinase (EC 3.5.2.5), encoded by k79_37_5.
- 2-Oxoglutarate + 2 Reduced ferredoxin + L-Glutamine + 2 H+ -> 2 Oxidized ferredoxin + 2 L-Glutamate in the cytosol. L-glutamate ferredoxin oxidoreductase (EC 1.4.7.1), encoded by k79_166_13.
- CO2 + H2O <-> Carbonic acid in the cytosol. Carboxylic acid dissociation, encoded by k79_50_33.
- H+ + NADH + 2 Nitric oxide -> H2O + Nitrous oxide + NAD+ in the cytosol. NADH:flavorubredoxin oxidoreductase (EC 1.7.1.14), encoded by k79_173_1 or k79_92_40.
- H+ + Nitrous oxide + NADH -> H2O + Nitrogen + NAD+ in the cytosol. Nitrous oxide reductase (nadh) (EC 1.7.99.6), encoded by k79_99_8.
- NADH + 2 Nitric oxide + 2 O2 -> H+ + NAD+ + 2 Nitrate in the cytosol. Nitric oxide dioxygenase (EC 1.14.12.17), encoded by k79_76_19.
- 2 Reduced ferredoxin + 2 H+ + Nitrate -> 2 Oxidized ferredoxin + H2O + Nitrite in the cytosol. Ferredoxin-nitrate reductase (EC 1.7.7.2), encoded by k79_126_19.
- 5 H+ + 3 NADPH + Nitrite -> 2 H2O + 3 NADP+ + Ammonium in the cytosol. Nitrite Reductase (NADPH) (EC 1.7.1.4), encoded by k79_92_40.
- 4 H+ + 3 NADH + Nitrite -> H2O + 3 NAD+ + Ammonium hydroxide in the cytosol. Nitrite reductase (NADH), encoded by k79_92_40.
- 4 H+ + 3 NADPH + Nitrite -> H2O + 3 NADP+ + Ammonium hydroxide in the cytosol. Nitrite reductase (NADPH) (EC 1.7.1.4), encoded by k79_92_40.
- H+ + NADH + Nitrate -> H2O + NAD+ + Nitrite in the cytosol. Nitrate reductase (NADH) (EC 1.7.1.1, 1.7.1.2), encoded by k79_126_19.
- NADPH + 2 Nitric oxide + 2 O2 -> H+ + NADP+ + 2 Nitrate in the cytosol. Nitric oxide dioxygenase (EC 1.14.12.17), encoded by k79_76_19.
- 2 H+ [periplasm] + Nitrite [periplasm] + 3 Ubiquinol-8 [cytosol] -> 2 H2O [periplasm] + Ammonium [periplasm] + 3 Ubiquinone-8 [cytosol]. Nitrite Reductase (Ubiquinole-8, periplasm), no gene assigned.
- H2O + 2 H+ + (-)-Ureidoglycolate -> CO2 + Glyoxylate + 2 Ammonium in the cytosol. Ureidoglycolate hydrolase (EC 3.5.1.116, 3.5.3.19), no gene assigned.

Genes: k79_37_5, k79_166_13, k79_50_33, k79_99_8, k79_126_19, k79_173_1, k79_92_40, k79_76_19